Cobalamin synthesis in Shewanella sediminis
Subsystem of Shewanella_sediminis_HAW-EB3_SEED_model (yw595/SEED), a genome-scale metabolic model of Shewanella sediminis. It holds 7 reactions and 13 genes.

- H+ + L-Threonine phosphate → CO2 + (R)-1-Aminopropan-2-yl phosphate in the cytosol. L-threonine-O-3-phosphate carboxy-lyase (EC 4.1.1.81), encoded by peg.2226.
- Nicotinate ribonucleotide + Dimethylbenzimidazole ⇌ H+ + Niacin + alpha-Ribazole 5'-phosphate in the cytosol. Nicotinate-nucleotide:dimethylbenzimidazole (EC 2.4.2.21), encoded by peg.3967.
- H2O + alpha-Ribazole 5'-phosphate → Phosphate + H+ + alpha-Ribazole in the cytosol. alpha-ribazole 5-phosphate phosphatase (EC 3.1.3.73), encoded by (peg.2303) or (peg.3971).
- alpha-Ribazole + Adenosylcobinamide-GDP ⇌ GMP + Calomide in the cytosol. Adenosylcobalamin 5'-phosphate synthase (EC 2.7.8.26), encoded by (peg.2298) or (peg.3966).
- ATP + Cob(I)yrinate diamide ⇌ Triphosphate + Adenosyl cobyrinate diamide in the cytosol. ATP:cob(I)yrinic acid-a,c-diamide Cobeta-adenosyltransferase (EC 2.5.1.17), encoded by (peg.2297) or (peg.3963).
- 4 H2O + 4 ATP + 4 L-Glutamine + Adenosyl cobyrinate diamide ⇌ 4 ADP + 4 Phosphate + 4 L-Glutamate + 4 H+ + Adenosylcobyric acid in the cytosol. adenosylcobyric acid synthase (glutamine-hydrolysing) (EC 6.3.5.10), encoded by (peg.2300) or (peg.3964).
- GTP + H+ + Adenosyl cobinamide phosphate ⇌ PPi + Adenosylcobinamide-GDP in the cytosol. Adenosyl cobinamide phosphate guanyltransferase (EC 2.7.7.62), encoded by (peg.2304 and peg.2306) or (peg.3965).